Limonene and pinene degradation in Methylocystis bryophila
Subsystem of mbry_add_c0_from_modelseed (xinlia/BuildGEM), a genome-scale metabolic model of Methylocystis bryophila. It holds 7 reactions and 5 genes.
The model file names no subsystems; reactions are grouped by the subsystem or pathway that their identifiers have in BiGG, VMH, KEGG or MetaCyc, so a group may be only a fragment of its pathway.

reaction | equation | compartment | EC | gene rule | PMID
Aldehyde:NAD+ oxidoreductase | Perillaldehyde + H2O + NAD -> Perillic acid + NADH + 2 H+ | cytosol | 1.2.1.3 | B1812_01610 | -
trans-2-Methyl-5-isopropylhexa-2,5-dienoyl-CoA hydro-lyase | trans-2-Methyl-5-isopropylhexa-2,5-dienoyl-CoA + H2O -> 3-Hydroxy-2,6-dimethyl-5-methylene-heptanoyl-CoA | cytosol | 4.2.1.17 | B1812_05275 or B1812_13225 or B1812_16410 | -
cis-2-Methyl-5-isopropylhexa-2,5-dienoyl-CoA hydro-lyase | cis-2-Methyl-5-isopropylhexa-2,5-dienoyl-CoA + H2O -> 3-Hydroxy-2,6-dimethyl-5-methylene-heptanoyl-CoA | cytosol | 4.2.1.17 | B1812_05275 or B1812_13225 or B1812_16410 | -
monoterpene epsilon-lactone hydrolase | (3S,6S)-6-Isopropenyl-3-methyl-2-oxo-oxepanone -> (5S)-6-Hydroxy-5-isopropenyl-2-methylhexanoate | cytosol | 3.1.1.83 | B1812_18180 | -
4-isopropenyl-7-methyloxepan-2-one lactonohydrolase | (4S,7R)-4-Isopropenyl-7-methyl-2-oxo-oxepanone + H2O -> (3S)-6-Hydroxy-3-isopropenyl-heptanoate + H+ | cytosol | 3.1.1.83 | B1812_18180 | -
isopropenylmethyloxepan-2-one lactonohydrolase | (3S,6R)-6-Isopropenyl-3-methyl-2-oxo-oxepanone -> (5R)-6-Hydroxy-5-isopropenyl-2-methylhexanoate | cytosol | 3.1.1.83 | B1812_18180 | -
monoterpene epsilon-lactone hydrolase | (4R,7R)-4-Isopropenyl-7-methyl-2-oxo-oxepanone -> (3R)-6-Hydroxy-3-isopropenyl-heptanoate | cytosol | 3.1.1.83 | B1812_18180 | -

Genes: B1812_01610, B1812_05275, B1812_13225, B1812_16410, B1812_18180